One subsystem of 1056 (emmaatlls/git_repository_emma), a genome-scale metabolic model of an organism or community that the file does not name: 7 reactions and 4 genes.
The model file names no subsystems; reactions are grouped by the subsystem or pathway that their identifiers have in BiGG, VMH, KEGG or MetaCyc, so a group may be only a fragment of its pathway.

reaction | equation | compartment | EC | gene rule | PMID
Fatty acid  CoA ligase  hexadecanoate | ATP + CoA + Hexadecanoate (n-C16:0) → AMP + Palmitoyl-CoA (n-C16:0CoA) + Diphosphate | cytosol | 6.2.1.3 | LGNGDG_00430 or LGNGDG_01436 or LGNGDG_02469 or LGNGDG_04884 | -
Fatty acid  CoA ligase  hexadecenoate | ATP + CoA + Hexadecenoate (n-C16:1) → AMP + Hexadecenoyl-CoA (n-C16:1CoA) + Diphosphate | cytosol | - | LGNGDG_00430 or LGNGDG_01436 or LGNGDG_02469 or LGNGDG_04884 | -
Fatty acid  CoA ligase  octadecanoate | ATP + CoA + Octadecanoate (n-C18:0) → AMP + Diphosphate + Stearoyl-CoA (n-C18:0CoA) | cytosol | 6.2.1.3 | LGNGDG_01436 or LGNGDG_02469 | -
Fatty acid  CoA ligase  octadecenoate | ATP + CoA + Octadecenoate (n-C18:1) → AMP + Octadecenoyl-CoA (n-C18:1CoA) + Diphosphate | cytosol | - | LGNGDG_00430 or LGNGDG_01436 or LGNGDG_02469 or LGNGDG_04884 | -
Fatty-acid--CoA ligase | ATP + CoA + Vaccenic acid → AMP + Diphosphate + Vaccenyl coenzyme A | cytosol | - | LGNGDG_01436 or LGNGDG_02469 | -
Linoleic acid:CoA ligase (AMP-forming) | ATP + CoA + Linoleic acid (all cis C18:2) n-6 → AMP + Linoleic coenzyme A + Diphosphate | cytosol | 6.2.1.3 | LGNGDG_01436 or LGNGDG_02469 | -
Fatty-acid--CoA ligase (octanoate) | ATP + CoA + Octanoate (n-C8:0) → AMP + Octanoyl-CoA (n-C8:0CoA) + Diphosphate | cytosol | 6.2.1.3 | LGNGDG_02469 | -

Subsystem: Fatty acid activation